Streptomycin biosynthesis in Acinetobacter baumannii (strain AB0057)
Subsystem of Path2Models BMID000000141096, a genome-scale metabolic model of Acinetobacter baumannii (strain AB0057). It holds 2 reactions and 2 genes.
The model assigns no subsystems; reactions are grouped by the KEGG pathway of their KEGG reaction, so a group may be only a fragment of its pathway. Arrows are two-way because the pipeline did not curate directions.

1. 1D-myo-Inositol 3-phosphate phosphohydrolase (MNXR3546_i), EC 3.1.3.25
   H2O + 1D-myo-inositol 3-phosphate(2-) ⇌ myo-inositol + phosphate  (intracellular)
   Genes: AB57_3557

2. alpha-D-Glucose 1-phosphate 1,6-phosphomutase (MNXR53829_i), EC 5.4.2.2, 5.4.2.5
   beta-D-glucose 6-phosphate(2-) ⇌ alpha-D-glucose 1-phosphate(2-)  (intracellular)
   Genes: AB57_0935

Genes: AB57_3557, AB57_0935